Water-water cycle in an organism or community that the file does not name (part 39 of 206)
Subsystem of Model Exported from COBRA Toolbox (emilpaulitz/PCM), a genome-scale metabolic model of an organism or community that the file does not name. It holds 4779 reactions and 70 genes.

908. photosystem II (PSII_h_EXP_1756), EC 1.10.3.9
   2 H2O, water [chloroplast] + 4 H+, proton [chloroplast] + 4 Photon [chloroplast] + 2 Plastoquinone-9 [chloroplast] + 0.00847227 prot_G00024 [chloroplast] + 0.00585607 prot_G00137 [chloroplast] + 0.00852701 prot_G00232 [chloroplast] + 0.0043989 prot_G00284 [chloroplast] + 0.00411388 prot_G00503 [chloroplast] + 0.00354605 prot_G00579 [chloroplast] + 0.00334461 prot_G00816 [chloroplast] + 0.00747528 prot_G01199 [chloroplast] + 0.0106338 prot_G01365 [chloroplast] + 0.0266649 prot_G01619 [chloroplast] + 0.0118793 prot_G01706 [chloroplast] + 0.0170967 prot_G01717 [chloroplast] + 0.0033811 prot_G01765 [chloroplast] + 0.0144323 prot_P56761 [chloroplast] + 0.00342562 prot_P56779 [chloroplast] + 0.00150243 prot_P56781 [chloroplast] + 0.0025454 prot_P56782 [chloroplast] + 0.00239724 prot_P56790 [chloroplast] + 0.00163125 prot_P60129 [chloroplast] + 0.00139477 prot_P61839 [chloroplast] + 0.00161446 prot_P62095 [chloroplast] + 0.00152104 prot_P62100 [chloroplast] + 0.00138054 prot_P62109 [chloroplast] + 0.00172321 prot_P62113 [chloroplast] -> O2, oxygen [chloroplast] + 4 H+, proton [thylakoidLumen] + 2 Plastoquinol-9 [chloroplast]
   Genes: ATTanz_1_CG10190 and ATTanz_1_CG10500 and ATTanz_1_CG11150 and ATTanz_1_CG11360 and ATTanz_1_1G15490 and ATTanz_1_1G42390 and ATTanz_1_1G59910 and ATTanz_1_1G70640 and ATTanz_1_2G14190 and ATTanz_1_2G29960 and ATTanz_1_3G30260 and ATTanz_1_4G14150 and ATTanz_1_5G66040 and AtCg00070 and AtCg00080 and AtCg00220 and AtCg00270 and AtCg00300 and AtCg00550 and AtCg00560 and AtCg00570 and AtCg00580 and AtCg00690 and AtCg00700

909. photosystem II (PSII_h_EXP_1757), EC 1.10.3.9
   2 H2O, water [chloroplast] + 4 H+, proton [chloroplast] + 4 Photon [chloroplast] + 2 Plastoquinone-9 [chloroplast] + 0.00847227 prot_G00024 [chloroplast] + 0.00585607 prot_G00137 [chloroplast] + 0.00852701 prot_G00232 [chloroplast] + 0.0043989 prot_G00284 [chloroplast] + 0.00411388 prot_G00503 [chloroplast] + 0.00354605 prot_G00579 [chloroplast] + 0.00334461 prot_G00816 [chloroplast] + 0.00747528 prot_G01199 [chloroplast] + 0.0106338 prot_G01365 [chloroplast] + 0.0118793 prot_G01575 [chloroplast] + 0.0170967 prot_G01639 [chloroplast] + 0.0033811 prot_G01684 [chloroplast] + 0.0266649 prot_G01696 [chloroplast] + 0.0144323 prot_P56761 [chloroplast] + 0.00342562 prot_P56779 [chloroplast] + 0.00150243 prot_P56781 [chloroplast] + 0.0025454 prot_P56782 [chloroplast] + 0.00239724 prot_P56790 [chloroplast] + 0.00163125 prot_P60129 [chloroplast] + 0.00139477 prot_P61839 [chloroplast] + 0.00161446 prot_P62095 [chloroplast] + 0.00152104 prot_P62100 [chloroplast] + 0.00138054 prot_P62109 [chloroplast] + 0.00172321 prot_P62113 [chloroplast] -> O2, oxygen [chloroplast] + 4 H+, proton [thylakoidLumen] + 2 Plastoquinol-9 [chloroplast]
   Genes: ATTanz_1_CG10110 and ATTanz_1_CG10590 and ATTanz_1_CG10930 and ATTanz_1_CG11570 and ATTanz_1_1G15490 and ATTanz_1_1G42390 and ATTanz_1_1G59910 and ATTanz_1_1G70640 and ATTanz_1_2G14190 and ATTanz_1_2G29960 and ATTanz_1_3G30260 and ATTanz_1_4G14150 and ATTanz_1_5G66040 and AtCg00070 and AtCg00080 and AtCg00220 and AtCg00270 and AtCg00300 and AtCg00550 and AtCg00560 and AtCg00570 and AtCg00580 and AtCg00690 and AtCg00700

910. photosystem II (PSII_h_EXP_1758), EC 1.10.3.9
   2 H2O, water [chloroplast] + 4 H+, proton [chloroplast] + 4 Photon [chloroplast] + 2 Plastoquinone-9 [chloroplast] + 0.00847227 prot_G00024 [chloroplast] + 0.00585607 prot_G00137 [chloroplast] + 0.00852701 prot_G00232 [chloroplast] + 0.0043989 prot_G00284 [chloroplast] + 0.00411388 prot_G00503 [chloroplast] + 0.00354605 prot_G00579 [chloroplast] + 0.00334461 prot_G00816 [chloroplast] + 0.00747528 prot_G01199 [chloroplast] + 0.0106338 prot_G01365 [chloroplast] + 0.0106965 prot_G01588 [chloroplast] + 0.0033811 prot_G01636 [chloroplast] + 0.0170967 prot_G01673 [chloroplast] + 0.0266649 prot_G01698 [chloroplast] + 0.0144323 prot_P56761 [chloroplast] + 0.00342562 prot_P56779 [chloroplast] + 0.00150243 prot_P56781 [chloroplast] + 0.0025454 prot_P56782 [chloroplast] + 0.00239724 prot_P56790 [chloroplast] + 0.00163125 prot_P60129 [chloroplast] + 0.00139477 prot_P61839 [chloroplast] + 0.00161446 prot_P62095 [chloroplast] + 0.00152104 prot_P62100 [chloroplast] + 0.00138054 prot_P62109 [chloroplast] + 0.00172321 prot_P62113 [chloroplast] -> O2, oxygen [chloroplast] + 4 H+, proton [thylakoidLumen] + 2 Plastoquinol-9 [chloroplast]
   Genes: ATTanz_1_CG10360 and ATTanz_1_CG10540 and ATTanz_1_CG11040 and ATTanz_1_CG11250 and ATTanz_1_1G15490 and ATTanz_1_1G42390 and ATTanz_1_1G59910 and ATTanz_1_1G70640 and ATTanz_1_2G14190 and ATTanz_1_2G29960 and ATTanz_1_3G30260 and ATTanz_1_4G14150 and ATTanz_1_5G66040 and AtCg00070 and AtCg00080 and AtCg00220 and AtCg00270 and AtCg00300 and AtCg00550 and AtCg00560 and AtCg00570 and AtCg00580 and AtCg00690 and AtCg00700

911. photosystem II (PSII_h_EXP_1759), EC 1.10.3.9
   2 H2O, water [chloroplast] + 4 H+, proton [chloroplast] + 4 Photon [chloroplast] + 2 Plastoquinone-9 [chloroplast] + 0.00847227 prot_G00024 [chloroplast] + 0.00585607 prot_G00137 [chloroplast] + 0.00852701 prot_G00232 [chloroplast] + 0.0043989 prot_G00284 [chloroplast] + 0.00411388 prot_G00503 [chloroplast] + 0.00354605 prot_G00579 [chloroplast] + 0.00334461 prot_G00816 [chloroplast] + 0.00747528 prot_G01199 [chloroplast] + 0.0106338 prot_G01365 [chloroplast] + 0.0106965 prot_G01588 [chloroplast] + 0.0170967 prot_G01601 [chloroplast] + 0.0033811 prot_G01664 [chloroplast] + 0.0266649 prot_G01698 [chloroplast] + 0.0144323 prot_P56761 [chloroplast] + 0.00342562 prot_P56779 [chloroplast] + 0.00150243 prot_P56781 [chloroplast] + 0.0025454 prot_P56782 [chloroplast] + 0.00239724 prot_P56790 [chloroplast] + 0.00163125 prot_P60129 [chloroplast] + 0.00139477 prot_P61839 [chloroplast] + 0.00161446 prot_P62095 [chloroplast] + 0.00152104 prot_P62100 [chloroplast] + 0.00138054 prot_P62109 [chloroplast] + 0.00172321 prot_P62113 [chloroplast] -> O2, oxygen [chloroplast] + 4 H+, proton [thylakoidLumen] + 2 Plastoquinol-9 [chloroplast]
   Genes: ATTanz_1_CG10360 and ATTanz_1_CG10540 and ATTanz_1_CG11030 and ATTanz_1_CG11260 and ATTanz_1_1G15490 and ATTanz_1_1G42390 and ATTanz_1_1G59910 and ATTanz_1_1G70640 and ATTanz_1_2G14190 and ATTanz_1_2G29960 and ATTanz_1_3G30260 and ATTanz_1_4G14150 and ATTanz_1_5G66040 and AtCg00070 and AtCg00080 and AtCg00220 and AtCg00270 and AtCg00300 and AtCg00550 and AtCg00560 and AtCg00570 and AtCg00580 and AtCg00690 and AtCg00700

912. photosystem II (PSII_h_EXP_176), EC 1.10.3.9
   2 H2O, water [chloroplast] + 4 H+, proton [chloroplast] + 4 Photon [chloroplast] + 2 Plastoquinone-9 [chloroplast] + 0.00847227 prot_G00024 [chloroplast] + 0.00585607 prot_G00137 [chloroplast] + 0.00852701 prot_G00232 [chloroplast] + 0.0043989 prot_G00284 [chloroplast] + 0.00411388 prot_G00503 [chloroplast] + 0.00354605 prot_G00579 [chloroplast] + 0.00334461 prot_G00816 [chloroplast] + 0.00721216 prot_G01079 [chloroplast] + 0.0106338 prot_G01365 [chloroplast] + 0.0033811 prot_G01568 [chloroplast] + 0.0170967 prot_G01601 [chloroplast] + 0.0266649 prot_G01619 [chloroplast] + 0.0118793 prot_G01761 [chloroplast] + 0.0144323 prot_P56761 [chloroplast] + 0.00342562 prot_P56779 [chloroplast] + 0.00150243 prot_P56781 [chloroplast] + 0.0025454 prot_P56782 [chloroplast] + 0.00239724 prot_P56790 [chloroplast] + 0.00163125 prot_P60129 [chloroplast] + 0.00139477 prot_P61839 [chloroplast] + 0.00161446 prot_P62095 [chloroplast] + 0.00152104 prot_P62100 [chloroplast] + 0.00138054 prot_P62109 [chloroplast] + 0.00172321 prot_P62113 [chloroplast] -> O2, oxygen [chloroplast] + 4 H+, proton [thylakoidLumen] + 2 Plastoquinol-9 [chloroplast]
   Genes: ATTanz_1_CG10500 and ATTanz_1_CG10940 and ATTanz_1_CG11030 and ATTanz_1_CG12230 and ATTanz_1_1G15490 and ATTanz_1_1G42390 and ATTanz_1_1G59910 and ATTanz_1_1G70640 and ATTanz_1_2G14190 and ATTanz_1_2G29960 and ATTanz_1_3G30260 and ATTanz_1_4G28350 and ATTanz_1_5G66040 and AtCg00070 and AtCg00080 and AtCg00220 and AtCg00270 and AtCg00300 and AtCg00550 and AtCg00560 and AtCg00570 and AtCg00580 and AtCg00690 and AtCg00700

913. photosystem II (PSII_h_EXP_1760), EC 1.10.3.9
   2 H2O, water [chloroplast] + 4 H+, proton [chloroplast] + 4 Photon [chloroplast] + 2 Plastoquinone-9 [chloroplast] + 0.00847227 prot_G00024 [chloroplast] + 0.00585607 prot_G00137 [chloroplast] + 0.00852701 prot_G00232 [chloroplast] + 0.0043989 prot_G00284 [chloroplast] + 0.00411388 prot_G00503 [chloroplast] + 0.00354605 prot_G00579 [chloroplast] + 0.00334461 prot_G00816 [chloroplast] + 0.00747528 prot_G01199 [chloroplast] + 0.0106338 prot_G01365 [chloroplast] + 0.0033811 prot_G01568 [chloroplast] + 0.0106965 prot_G01588 [chloroplast] + 0.0266649 prot_G01698 [chloroplast] + 0.0167511 prot_G01767 [chloroplast] + 0.0144323 prot_P56761 [chloroplast] + 0.00342562 prot_P56779 [chloroplast] + 0.00150243 prot_P56781 [chloroplast] + 0.0025454 prot_P56782 [chloroplast] + 0.00239724 prot_P56790 [chloroplast] + 0.00163125 prot_P60129 [chloroplast] + 0.00139477 prot_P61839 [chloroplast] + 0.00161446 prot_P62095 [chloroplast] + 0.00152104 prot_P62100 [chloroplast] + 0.00138054 prot_P62109 [chloroplast] + 0.00172321 prot_P62113 [chloroplast] -> O2, oxygen [chloroplast] + 4 H+, proton [thylakoidLumen] + 2 Plastoquinol-9 [chloroplast]
   Genes: ATTanz_1_CG10360 and ATTanz_1_CG10540 and ATTanz_1_CG10940 and ATTanz_1_CG11350 and ATTanz_1_1G15490 and ATTanz_1_1G42390 and ATTanz_1_1G59910 and ATTanz_1_1G70640 and ATTanz_1_2G14190 and ATTanz_1_2G29960 and ATTanz_1_3G30260 and ATTanz_1_4G14150 and ATTanz_1_5G66040 and AtCg00070 and AtCg00080 and AtCg00220 and AtCg00270 and AtCg00300 and AtCg00550 and AtCg00560 and AtCg00570 and AtCg00580 and AtCg00690 and AtCg00700

914. photosystem II (PSII_h_EXP_1761), EC 1.10.3.9
   2 H2O, water [chloroplast] + 4 H+, proton [chloroplast] + 4 Photon [chloroplast] + 2 Plastoquinone-9 [chloroplast] + 0.00847227 prot_G00024 [chloroplast] + 0.00585607 prot_G00137 [chloroplast] + 0.00852701 prot_G00232 [chloroplast] + 0.0043989 prot_G00284 [chloroplast] + 0.00411388 prot_G00503 [chloroplast] + 0.00354605 prot_G00579 [chloroplast] + 0.00334461 prot_G00816 [chloroplast] + 0.00747528 prot_G01199 [chloroplast] + 0.0106338 prot_G01365 [chloroplast] + 0.0106965 prot_G01588 [chloroplast] + 0.0170967 prot_G01639 [chloroplast] + 0.0266649 prot_G01698 [chloroplast] + 0.0033811 prot_G01765 [chloroplast] + 0.0144323 prot_P56761 [chloroplast] + 0.00342562 prot_P56779 [chloroplast] + 0.00150243 prot_P56781 [chloroplast] + 0.0025454 prot_P56782 [chloroplast] + 0.00239724 prot_P56790 [chloroplast] + 0.00163125 prot_P60129 [chloroplast] + 0.00139477 prot_P61839 [chloroplast] + 0.00161446 prot_P62095 [chloroplast] + 0.00152104 prot_P62100 [chloroplast] + 0.00138054 prot_P62109 [chloroplast] + 0.00172321 prot_P62113 [chloroplast] -> O2, oxygen [chloroplast] + 4 H+, proton [thylakoidLumen] + 2 Plastoquinol-9 [chloroplast]
   Genes: ATTanz_1_CG10360 and ATTanz_1_CG10540 and ATTanz_1_CG10930 and ATTanz_1_CG11360 and ATTanz_1_1G15490 and ATTanz_1_1G42390 and ATTanz_1_1G59910 and ATTanz_1_1G70640 and ATTanz_1_2G14190 and ATTanz_1_2G29960 and ATTanz_1_3G30260 and ATTanz_1_4G14150 and ATTanz_1_5G66040 and AtCg00070 and AtCg00080 and AtCg00220 and AtCg00270 and AtCg00300 and AtCg00550 and AtCg00560 and AtCg00570 and AtCg00580 and AtCg00690 and AtCg00700

915. photosystem II (PSII_h_EXP_1762), EC 1.10.3.9
   2 H2O, water [chloroplast] + 4 H+, proton [chloroplast] + 4 Photon [chloroplast] + 2 Plastoquinone-9 [chloroplast] + 0.00847227 prot_G00024 [chloroplast] + 0.00585607 prot_G00137 [chloroplast] + 0.00852701 prot_G00232 [chloroplast] + 0.0043989 prot_G00284 [chloroplast] + 0.00411388 prot_G00503 [chloroplast] + 0.00354605 prot_G00579 [chloroplast] + 0.00334461 prot_G00816 [chloroplast] + 0.00747528 prot_G01199 [chloroplast] + 0.0106338 prot_G01365 [chloroplast] + 0.0162694 prot_G01576 [chloroplast] + 0.0118793 prot_G01589 [chloroplast] + 0.0033811 prot_G01684 [chloroplast] + 0.0266649 prot_G01696 [chloroplast] + 0.0144323 prot_P56761 [chloroplast] + 0.00342562 prot_P56779 [chloroplast] + 0.00150243 prot_P56781 [chloroplast] + 0.0025454 prot_P56782 [chloroplast] + 0.00239724 prot_P56790 [chloroplast] + 0.00163125 prot_P60129 [chloroplast] + 0.00139477 prot_P61839 [chloroplast] + 0.00161446 prot_P62095 [chloroplast] + 0.00152104 prot_P62100 [chloroplast] + 0.00138054 prot_P62109 [chloroplast] + 0.00172321 prot_P62113 [chloroplast] -> O2, oxygen [chloroplast] + 4 H+, proton [thylakoidLumen] + 2 Plastoquinol-9 [chloroplast]
   Genes: ATTanz_1_CG10300 and ATTanz_1_CG10590 and ATTanz_1_CG10730 and ATTanz_1_CG11570 and ATTanz_1_1G15490 and ATTanz_1_1G42390 and ATTanz_1_1G59910 and ATTanz_1_1G70640 and ATTanz_1_2G14190 and ATTanz_1_2G29960 and ATTanz_1_3G30260 and ATTanz_1_4G14150 and ATTanz_1_5G66040 and AtCg00070 and AtCg00080 and AtCg00220 and AtCg00270 and AtCg00300 and AtCg00550 and AtCg00560 and AtCg00570 and AtCg00580 and AtCg00690 and AtCg00700

916. photosystem II (PSII_h_EXP_1763), EC 1.10.3.9
   2 H2O, water [chloroplast] + 4 H+, proton [chloroplast] + 4 Photon [chloroplast] + 2 Plastoquinone-9 [chloroplast] + 0.00847227 prot_G00024 [chloroplast] + 0.00585607 prot_G00137 [chloroplast] + 0.00852701 prot_G00232 [chloroplast] + 0.0043989 prot_G00284 [chloroplast] + 0.00411388 prot_G00503 [chloroplast] + 0.00354605 prot_G00579 [chloroplast] + 0.00334461 prot_G00816 [chloroplast] + 0.00747528 prot_G01199 [chloroplast] + 0.0106338 prot_G01365 [chloroplast] + 0.0118793 prot_G01589 [chloroplast] + 0.0266649 prot_G01619 [chloroplast] + 0.0033811 prot_G01636 [chloroplast] + 0.0167511 prot_G01767 [chloroplast] + 0.0144323 prot_P56761 [chloroplast] + 0.00342562 prot_P56779 [chloroplast] + 0.00150243 prot_P56781 [chloroplast] + 0.0025454 prot_P56782 [chloroplast] + 0.00239724 prot_P56790 [chloroplast] + 0.00163125 prot_P60129 [chloroplast] + 0.00139477 prot_P61839 [chloroplast] + 0.00161446 prot_P62095 [chloroplast] + 0.00152104 prot_P62100 [chloroplast] + 0.00138054 prot_P62109 [chloroplast] + 0.00172321 prot_P62113 [chloroplast] -> O2, oxygen [chloroplast] + 4 H+, proton [thylakoidLumen] + 2 Plastoquinol-9 [chloroplast]
   Genes: ATTanz_1_CG10300 and ATTanz_1_CG10500 and ATTanz_1_CG11040 and ATTanz_1_CG11350 and ATTanz_1_1G15490 and ATTanz_1_1G42390 and ATTanz_1_1G59910 and ATTanz_1_1G70640 and ATTanz_1_2G14190 and ATTanz_1_2G29960 and ATTanz_1_3G30260 and ATTanz_1_4G14150 and ATTanz_1_5G66040 and AtCg00070 and AtCg00080 and AtCg00220 and AtCg00270 and AtCg00300 and AtCg00550 and AtCg00560 and AtCg00570 and AtCg00580 and AtCg00690 and AtCg00700

917. photosystem II (PSII_h_EXP_1764), EC 1.10.3.9
   2 H2O, water [chloroplast] + 4 H+, proton [chloroplast] + 4 Photon [chloroplast] + 2 Plastoquinone-9 [chloroplast] + 0.00847227 prot_G00024 [chloroplast] + 0.00585607 prot_G00137 [chloroplast] + 0.00852701 prot_G00232 [chloroplast] + 0.0043989 prot_G00284 [chloroplast] + 0.00411388 prot_G00503 [chloroplast] + 0.00354605 prot_G00579 [chloroplast] + 0.00334461 prot_G00816 [chloroplast] + 0.00747528 prot_G01199 [chloroplast] + 0.0106338 prot_G01365 [chloroplast] + 0.0118793 prot_G01589 [chloroplast] + 0.0170967 prot_G01601 [chloroplast] + 0.0266649 prot_G01619 [chloroplast] + 0.0033811 prot_G01765 [chloroplast] + 0.0144323 prot_P56761 [chloroplast] + 0.00342562 prot_P56779 [chloroplast] + 0.00150243 prot_P56781 [chloroplast] + 0.0025454 prot_P56782 [chloroplast] + 0.00239724 prot_P56790 [chloroplast] + 0.00163125 prot_P60129 [chloroplast] + 0.00139477 prot_P61839 [chloroplast] + 0.00161446 prot_P62095 [chloroplast] + 0.00152104 prot_P62100 [chloroplast] + 0.00138054 prot_P62109 [chloroplast] + 0.00172321 prot_P62113 [chloroplast] -> O2, oxygen [chloroplast] + 4 H+, proton [thylakoidLumen] + 2 Plastoquinol-9 [chloroplast]
   Genes: ATTanz_1_CG10300 and ATTanz_1_CG10500 and ATTanz_1_CG11030 and ATTanz_1_CG11360 and ATTanz_1_1G15490 and ATTanz_1_1G42390 and ATTanz_1_1G59910 and ATTanz_1_1G70640 and ATTanz_1_2G14190 and ATTanz_1_2G29960 and ATTanz_1_3G30260 and ATTanz_1_4G14150 and ATTanz_1_5G66040 and AtCg00070 and AtCg00080 and AtCg00220 and AtCg00270 and AtCg00300 and AtCg00550 and AtCg00560 and AtCg00570 and AtCg00580 and AtCg00690 and AtCg00700

918. photosystem II (PSII_h_EXP_1765), EC 1.10.3.9
   2 H2O, water [chloroplast] + 4 H+, proton [chloroplast] + 4 Photon [chloroplast] + 2 Plastoquinone-9 [chloroplast] + 0.00847227 prot_G00024 [chloroplast] + 0.00585607 prot_G00137 [chloroplast] + 0.00852701 prot_G00232 [chloroplast] + 0.0043989 prot_G00284 [chloroplast] + 0.00411388 prot_G00503 [chloroplast] + 0.00354605 prot_G00579 [chloroplast] + 0.00334461 prot_G00816 [chloroplast] + 0.00747528 prot_G01199 [chloroplast] + 0.0106338 prot_G01365 [chloroplast] + 0.0033811 prot_G01568 [chloroplast] + 0.0118793 prot_G01589 [chloroplast] + 0.0266649 prot_G01619 [chloroplast] + 0.0170967 prot_G01731 [chloroplast] + 0.0144323 prot_P56761 [chloroplast] + 0.00342562 prot_P56779 [chloroplast] + 0.00150243 prot_P56781 [chloroplast] + 0.0025454 prot_P56782 [chloroplast] + 0.00239724 prot_P56790 [chloroplast] + 0.00163125 prot_P60129 [chloroplast] + 0.00139477 prot_P61839 [chloroplast] + 0.00161446 prot_P62095 [chloroplast] + 0.00152104 prot_P62100 [chloroplast] + 0.00138054 prot_P62109 [chloroplast] + 0.00172321 prot_P62113 [chloroplast] -> O2, oxygen [chloroplast] + 4 H+, proton [thylakoidLumen] + 2 Plastoquinol-9 [chloroplast]
   Genes: ATTanz_1_CG10300 and ATTanz_1_CG10500 and ATTanz_1_CG10940 and ATTanz_1_CG11450 and ATTanz_1_1G15490 and ATTanz_1_1G42390 and ATTanz_1_1G59910 and ATTanz_1_1G70640 and ATTanz_1_2G14190 and ATTanz_1_2G29960 and ATTanz_1_3G30260 and ATTanz_1_4G14150 and ATTanz_1_5G66040 and AtCg00070 and AtCg00080 and AtCg00220 and AtCg00270 and AtCg00300 and AtCg00550 and AtCg00560 and AtCg00570 and AtCg00580 and AtCg00690 and AtCg00700

919. photosystem II (PSII_h_EXP_1766), EC 1.10.3.9
   2 H2O, water [chloroplast] + 4 H+, proton [chloroplast] + 4 Photon [chloroplast] + 2 Plastoquinone-9 [chloroplast] + 0.00847227 prot_G00024 [chloroplast] + 0.00585607 prot_G00137 [chloroplast] + 0.00852701 prot_G00232 [chloroplast] + 0.0043989 prot_G00284 [chloroplast] + 0.00411388 prot_G00503 [chloroplast] + 0.00354605 prot_G00579 [chloroplast] + 0.00334461 prot_G00816 [chloroplast] + 0.00747528 prot_G01199 [chloroplast] + 0.0106338 prot_G01365 [chloroplast] + 0.0118793 prot_G01589 [chloroplast] + 0.0266649 prot_G01619 [chloroplast] + 0.0170967 prot_G01639 [chloroplast] + 0.0033811 prot_G01722 [chloroplast] + 0.0144323 prot_P56761 [chloroplast] + 0.00342562 prot_P56779 [chloroplast] + 0.00150243 prot_P56781 [chloroplast] + 0.0025454 prot_P56782 [chloroplast] + 0.00239724 prot_P56790 [chloroplast] + 0.00163125 prot_P60129 [chloroplast] + 0.00139477 prot_P61839 [chloroplast] + 0.00161446 prot_P62095 [chloroplast] + 0.00152104 prot_P62100 [chloroplast] + 0.00138054 prot_P62109 [chloroplast] + 0.00172321 prot_P62113 [chloroplast] -> O2, oxygen [chloroplast] + 4 H+, proton [thylakoidLumen] + 2 Plastoquinol-9 [chloroplast]
   Genes: ATTanz_1_CG10300 and ATTanz_1_CG10500 and ATTanz_1_CG10930 and ATTanz_1_CG11460 and ATTanz_1_1G15490 and ATTanz_1_1G42390 and ATTanz_1_1G59910 and ATTanz_1_1G70640 and ATTanz_1_2G14190 and ATTanz_1_2G29960 and ATTanz_1_3G30260 and ATTanz_1_4G14150 and ATTanz_1_5G66040 and AtCg00070 and AtCg00080 and AtCg00220 and AtCg00270 and AtCg00300 and AtCg00550 and AtCg00560 and AtCg00570 and AtCg00580 and AtCg00690 and AtCg00700

920. photosystem II (PSII_h_EXP_1767), EC 1.10.3.9
   2 H2O, water [chloroplast] + 4 H+, proton [chloroplast] + 4 Photon [chloroplast] + 2 Plastoquinone-9 [chloroplast] + 0.00847227 prot_G00024 [chloroplast] + 0.00585607 prot_G00137 [chloroplast] + 0.00852701 prot_G00232 [chloroplast] + 0.0043989 prot_G00284 [chloroplast] + 0.00411388 prot_G00503 [chloroplast] + 0.00354605 prot_G00579 [chloroplast] + 0.00334461 prot_G00816 [chloroplast] + 0.00747528 prot_G01199 [chloroplast] + 0.0106338 prot_G01365 [chloroplast] + 0.0170967 prot_G01673 [chloroplast] + 0.0266649 prot_G01696 [chloroplast] + 0.0118793 prot_G01706 [chloroplast] + 0.0033811 prot_G01740 [chloroplast] + 0.0144323 prot_P56761 [chloroplast] + 0.00342562 prot_P56779 [chloroplast] + 0.00150243 prot_P56781 [chloroplast] + 0.0025454 prot_P56782 [chloroplast] + 0.00239724 prot_P56790 [chloroplast] + 0.00163125 prot_P60129 [chloroplast] + 0.00139477 prot_P61839 [chloroplast] + 0.00161446 prot_P62095 [chloroplast] + 0.00152104 prot_P62100 [chloroplast] + 0.00138054 prot_P62109 [chloroplast] + 0.00172321 prot_P62113 [chloroplast] -> O2, oxygen [chloroplast] + 4 H+, proton [thylakoidLumen] + 2 Plastoquinol-9 [chloroplast]
   Genes: ATTanz_1_CG10190 and ATTanz_1_CG10590 and ATTanz_1_CG11160 and ATTanz_1_CG11250 and ATTanz_1_1G15490 and ATTanz_1_1G42390 and ATTanz_1_1G59910 and ATTanz_1_1G70640 and ATTanz_1_2G14190 and ATTanz_1_2G29960 and ATTanz_1_3G30260 and ATTanz_1_4G14150 and ATTanz_1_5G66040 and AtCg00070 and AtCg00080 and AtCg00220 and AtCg00270 and AtCg00300 and AtCg00550 and AtCg00560 and AtCg00570 and AtCg00580 and AtCg00690 and AtCg00700

921. photosystem II (PSII_h_EXP_1768), EC 1.10.3.9
   2 H2O, water [chloroplast] + 4 H+, proton [chloroplast] + 4 Photon [chloroplast] + 2 Plastoquinone-9 [chloroplast] + 0.00847227 prot_G00024 [chloroplast] + 0.00585607 prot_G00137 [chloroplast] + 0.00852701 prot_G00232 [chloroplast] + 0.0043989 prot_G00284 [chloroplast] + 0.00411388 prot_G00503 [chloroplast] + 0.00354605 prot_G00579 [chloroplast] + 0.00334461 prot_G00816 [chloroplast] + 0.00747528 prot_G01199 [chloroplast] + 0.0106338 prot_G01365 [chloroplast] + 0.0033811 prot_G01664 [chloroplast] + 0.0266649 prot_G01696 [chloroplast] + 0.0118793 prot_G01706 [chloroplast] + 0.0170967 prot_G01717 [chloroplast] + 0.0144323 prot_P56761 [chloroplast] + 0.00342562 prot_P56779 [chloroplast] + 0.00150243 prot_P56781 [chloroplast] + 0.0025454 prot_P56782 [chloroplast] + 0.00239724 prot_P56790 [chloroplast] + 0.00163125 prot_P60129 [chloroplast] + 0.00139477 prot_P61839 [chloroplast] + 0.00161446 prot_P62095 [chloroplast] + 0.00152104 prot_P62100 [chloroplast] + 0.00138054 prot_P62109 [chloroplast] + 0.00172321 prot_P62113 [chloroplast] -> O2, oxygen [chloroplast] + 4 H+, proton [thylakoidLumen] + 2 Plastoquinol-9 [chloroplast]
   Genes: ATTanz_1_CG10190 and ATTanz_1_CG10590 and ATTanz_1_CG11150 and ATTanz_1_CG11260 and ATTanz_1_1G15490 and ATTanz_1_1G42390 and ATTanz_1_1G59910 and ATTanz_1_1G70640 and ATTanz_1_2G14190 and ATTanz_1_2G29960 and ATTanz_1_3G30260 and ATTanz_1_4G14150 and ATTanz_1_5G66040 and AtCg00070 and AtCg00080 and AtCg00220 and AtCg00270 and AtCg00300 and AtCg00550 and AtCg00560 and AtCg00570 and AtCg00580 and AtCg00690 and AtCg00700

922. photosystem II (PSII_h_EXP_1769), EC 1.10.3.9
   2 H2O, water [chloroplast] + 4 H+, proton [chloroplast] + 4 Photon [chloroplast] + 2 Plastoquinone-9 [chloroplast] + 0.00847227 prot_G00024 [chloroplast] + 0.00585607 prot_G00137 [chloroplast] + 0.00852701 prot_G00232 [chloroplast] + 0.0043989 prot_G00284 [chloroplast] + 0.00411388 prot_G00503 [chloroplast] + 0.00354605 prot_G00579 [chloroplast] + 0.00334461 prot_G00816 [chloroplast] + 0.00747528 prot_G01199 [chloroplast] + 0.0106338 prot_G01365 [chloroplast] + 0.0266649 prot_G01619 [chloroplast] + 0.0170967 prot_G01639 [chloroplast] + 0.0033811 prot_G01684 [chloroplast] + 0.0118793 prot_G01706 [chloroplast] + 0.0144323 prot_P56761 [chloroplast] + 0.00342562 prot_P56779 [chloroplast] + 0.00150243 prot_P56781 [chloroplast] + 0.0025454 prot_P56782 [chloroplast] + 0.00239724 prot_P56790 [chloroplast] + 0.00163125 prot_P60129 [chloroplast] + 0.00139477 prot_P61839 [chloroplast] + 0.00161446 prot_P62095 [chloroplast] + 0.00152104 prot_P62100 [chloroplast] + 0.00138054 prot_P62109 [chloroplast] + 0.00172321 prot_P62113 [chloroplast] -> O2, oxygen [chloroplast] + 4 H+, proton [thylakoidLumen] + 2 Plastoquinol-9 [chloroplast]
   Genes: ATTanz_1_CG10190 and ATTanz_1_CG10500 and ATTanz_1_CG10930 and ATTanz_1_CG11570 and ATTanz_1_1G15490 and ATTanz_1_1G42390 and ATTanz_1_1G59910 and ATTanz_1_1G70640 and ATTanz_1_2G14190 and ATTanz_1_2G29960 and ATTanz_1_3G30260 and ATTanz_1_4G14150 and ATTanz_1_5G66040 and AtCg00070 and AtCg00080 and AtCg00220 and AtCg00270 and AtCg00300 and AtCg00550 and AtCg00560 and AtCg00570 and AtCg00580 and AtCg00690 and AtCg00700

923. photosystem II (PSII_h_EXP_177), EC 1.10.3.9
   2 H2O, water [chloroplast] + 4 H+, proton [chloroplast] + 4 Photon [chloroplast] + 2 Plastoquinone-9 [chloroplast] + 0.00847227 prot_G00024 [chloroplast] + 0.00585607 prot_G00137 [chloroplast] + 0.00852701 prot_G00232 [chloroplast] + 0.0043989 prot_G00284 [chloroplast] + 0.00411388 prot_G00503 [chloroplast] + 0.00354605 prot_G00579 [chloroplast] + 0.00334461 prot_G00816 [chloroplast] + 0.00721216 prot_G01079 [chloroplast] + 0.0106338 prot_G01365 [chloroplast] + 0.0266649 prot_G01619 [chloroplast] + 0.0033811 prot_G01636 [chloroplast] + 0.0170967 prot_G01639 [chloroplast] + 0.0118793 prot_G01761 [chloroplast] + 0.0144323 prot_P56761 [chloroplast] + 0.00342562 prot_P56779 [chloroplast] + 0.00150243 prot_P56781 [chloroplast] + 0.0025454 prot_P56782 [chloroplast] + 0.00239724 prot_P56790 [chloroplast] + 0.00163125 prot_P60129 [chloroplast] + 0.00139477 prot_P61839 [chloroplast] + 0.00161446 prot_P62095 [chloroplast] + 0.00152104 prot_P62100 [chloroplast] + 0.00138054 prot_P62109 [chloroplast] + 0.00172321 prot_P62113 [chloroplast] -> O2, oxygen [chloroplast] + 4 H+, proton [thylakoidLumen] + 2 Plastoquinol-9 [chloroplast]
   Genes: ATTanz_1_CG10500 and ATTanz_1_CG10930 and ATTanz_1_CG11040 and ATTanz_1_CG12230 and ATTanz_1_1G15490 and ATTanz_1_1G42390 and ATTanz_1_1G59910 and ATTanz_1_1G70640 and ATTanz_1_2G14190 and ATTanz_1_2G29960 and ATTanz_1_3G30260 and ATTanz_1_4G28350 and ATTanz_1_5G66040 and AtCg00070 and AtCg00080 and AtCg00220 and AtCg00270 and AtCg00300 and AtCg00550 and AtCg00560 and AtCg00570 and AtCg00580 and AtCg00690 and AtCg00700

924. photosystem II (PSII_h_EXP_1770), EC 1.10.3.9
   2 H2O, water [chloroplast] + 4 H+, proton [chloroplast] + 4 Photon [chloroplast] + 2 Plastoquinone-9 [chloroplast] + 0.00847227 prot_G00024 [chloroplast] + 0.00585607 prot_G00137 [chloroplast] + 0.00852701 prot_G00232 [chloroplast] + 0.0043989 prot_G00284 [chloroplast] + 0.00411388 prot_G00503 [chloroplast] + 0.00354605 prot_G00579 [chloroplast] + 0.00334461 prot_G00816 [chloroplast] + 0.00747528 prot_G01199 [chloroplast] + 0.0106338 prot_G01365 [chloroplast] + 0.0118793 prot_G01575 [chloroplast] + 0.0033811 prot_G01636 [chloroplast] + 0.0266649 prot_G01696 [chloroplast] + 0.0170967 prot_G01731 [chloroplast] + 0.0144323 prot_P56761 [chloroplast] + 0.00342562 prot_P56779 [chloroplast] + 0.00150243 prot_P56781 [chloroplast] + 0.0025454 prot_P56782 [chloroplast] + 0.00239724 prot_P56790 [chloroplast] + 0.00163125 prot_P60129 [chloroplast] + 0.00139477 prot_P61839 [chloroplast] + 0.00161446 prot_P62095 [chloroplast] + 0.00152104 prot_P62100 [chloroplast] + 0.00138054 prot_P62109 [chloroplast] + 0.00172321 prot_P62113 [chloroplast] -> O2, oxygen [chloroplast] + 4 H+, proton [thylakoidLumen] + 2 Plastoquinol-9 [chloroplast]
   Genes: ATTanz_1_CG10110 and ATTanz_1_CG10590 and ATTanz_1_CG11040 and ATTanz_1_CG11450 and ATTanz_1_1G15490 and ATTanz_1_1G42390 and ATTanz_1_1G59910 and ATTanz_1_1G70640 and ATTanz_1_2G14190 and ATTanz_1_2G29960 and ATTanz_1_3G30260 and ATTanz_1_4G14150 and ATTanz_1_5G66040 and AtCg00070 and AtCg00080 and AtCg00220 and AtCg00270 and AtCg00300 and AtCg00550 and AtCg00560 and AtCg00570 and AtCg00580 and AtCg00690 and AtCg00700

925. photosystem II (PSII_h_EXP_1771), EC 1.10.3.9
   2 H2O, water [chloroplast] + 4 H+, proton [chloroplast] + 4 Photon [chloroplast] + 2 Plastoquinone-9 [chloroplast] + 0.00847227 prot_G00024 [chloroplast] + 0.00585607 prot_G00137 [chloroplast] + 0.00852701 prot_G00232 [chloroplast] + 0.0043989 prot_G00284 [chloroplast] + 0.00411388 prot_G00503 [chloroplast] + 0.00354605 prot_G00579 [chloroplast] + 0.00334461 prot_G00816 [chloroplast] + 0.00747528 prot_G01199 [chloroplast] + 0.0106338 prot_G01365 [chloroplast] + 0.0118793 prot_G01575 [chloroplast] + 0.0170967 prot_G01601 [chloroplast] + 0.0266649 prot_G01696 [chloroplast] + 0.0033811 prot_G01722 [chloroplast] + 0.0144323 prot_P56761 [chloroplast] + 0.00342562 prot_P56779 [chloroplast] + 0.00150243 prot_P56781 [chloroplast] + 0.0025454 prot_P56782 [chloroplast] + 0.00239724 prot_P56790 [chloroplast] + 0.00163125 prot_P60129 [chloroplast] + 0.00139477 prot_P61839 [chloroplast] + 0.00161446 prot_P62095 [chloroplast] + 0.00152104 prot_P62100 [chloroplast] + 0.00138054 prot_P62109 [chloroplast] + 0.00172321 prot_P62113 [chloroplast] -> O2, oxygen [chloroplast] + 4 H+, proton [thylakoidLumen] + 2 Plastoquinol-9 [chloroplast]
   Genes: ATTanz_1_CG10110 and ATTanz_1_CG10590 and ATTanz_1_CG11030 and ATTanz_1_CG11460 and ATTanz_1_1G15490 and ATTanz_1_1G42390 and ATTanz_1_1G59910 and ATTanz_1_1G70640 and ATTanz_1_2G14190 and ATTanz_1_2G29960 and ATTanz_1_3G30260 and ATTanz_1_4G14150 and ATTanz_1_5G66040 and AtCg00070 and AtCg00080 and AtCg00220 and AtCg00270 and AtCg00300 and AtCg00550 and AtCg00560 and AtCg00570 and AtCg00580 and AtCg00690 and AtCg00700

926. photosystem II (PSII_h_EXP_1772), EC 1.10.3.9
   2 H2O, water [chloroplast] + 4 H+, proton [chloroplast] + 4 Photon [chloroplast] + 2 Plastoquinone-9 [chloroplast] + 0.00847227 prot_G00024 [chloroplast] + 0.00585607 prot_G00137 [chloroplast] + 0.00852701 prot_G00232 [chloroplast] + 0.0043989 prot_G00284 [chloroplast] + 0.00411388 prot_G00503 [chloroplast] + 0.00354605 prot_G00579 [chloroplast] + 0.00334461 prot_G00816 [chloroplast] + 0.00747528 prot_G01199 [chloroplast] + 0.0106338 prot_G01365 [chloroplast] + 0.0033811 prot_G01664 [chloroplast] + 0.0266649 prot_G01698 [chloroplast] + 0.0118793 prot_G01726 [chloroplast] + 0.0167511 prot_G01767 [chloroplast] + 0.0144323 prot_P56761 [chloroplast] + 0.00342562 prot_P56779 [chloroplast] + 0.00150243 prot_P56781 [chloroplast] + 0.0025454 prot_P56782 [chloroplast] + 0.00239724 prot_P56790 [chloroplast] + 0.00163125 prot_P60129 [chloroplast] + 0.00139477 prot_P61839 [chloroplast] + 0.00161446 prot_P62095 [chloroplast] + 0.00152104 prot_P62100 [chloroplast] + 0.00138054 prot_P62109 [chloroplast] + 0.00172321 prot_P62113 [chloroplast] -> O2, oxygen [chloroplast] + 4 H+, proton [thylakoidLumen] + 2 Plastoquinol-9 [chloroplast]
   Genes: ATTanz_1_CG10040 and ATTanz_1_CG10540 and ATTanz_1_CG11260 and ATTanz_1_CG11350 and ATTanz_1_1G15490 and ATTanz_1_1G42390 and ATTanz_1_1G59910 and ATTanz_1_1G70640 and ATTanz_1_2G14190 and ATTanz_1_2G29960 and ATTanz_1_3G30260 and ATTanz_1_4G14150 and ATTanz_1_5G66040 and AtCg00070 and AtCg00080 and AtCg00220 and AtCg00270 and AtCg00300 and AtCg00550 and AtCg00560 and AtCg00570 and AtCg00580 and AtCg00690 and AtCg00700

927. photosystem II (PSII_h_EXP_1773), EC 1.10.3.9
   2 H2O, water [chloroplast] + 4 H+, proton [chloroplast] + 4 Photon [chloroplast] + 2 Plastoquinone-9 [chloroplast] + 0.00847227 prot_G00024 [chloroplast] + 0.00585607 prot_G00137 [chloroplast] + 0.00852701 prot_G00232 [chloroplast] + 0.0043989 prot_G00284 [chloroplast] + 0.00411388 prot_G00503 [chloroplast] + 0.00354605 prot_G00579 [chloroplast] + 0.00334461 prot_G00816 [chloroplast] + 0.00747528 prot_G01199 [chloroplast] + 0.0106338 prot_G01365 [chloroplast] + 0.0170967 prot_G01673 [chloroplast] + 0.0266649 prot_G01698 [chloroplast] + 0.0118793 prot_G01726 [chloroplast] + 0.0033811 prot_G01765 [chloroplast] + 0.0144323 prot_P56761 [chloroplast] + 0.00342562 prot_P56779 [chloroplast] + 0.00150243 prot_P56781 [chloroplast] + 0.0025454 prot_P56782 [chloroplast] + 0.00239724 prot_P56790 [chloroplast] + 0.00163125 prot_P60129 [chloroplast] + 0.00139477 prot_P61839 [chloroplast] + 0.00161446 prot_P62095 [chloroplast] + 0.00152104 prot_P62100 [chloroplast] + 0.00138054 prot_P62109 [chloroplast] + 0.00172321 prot_P62113 [chloroplast] -> O2, oxygen [chloroplast] + 4 H+, proton [thylakoidLumen] + 2 Plastoquinol-9 [chloroplast]
   Genes: ATTanz_1_CG10040 and ATTanz_1_CG10540 and ATTanz_1_CG11250 and ATTanz_1_CG11360 and ATTanz_1_1G15490 and ATTanz_1_1G42390 and ATTanz_1_1G59910 and ATTanz_1_1G70640 and ATTanz_1_2G14190 and ATTanz_1_2G29960 and ATTanz_1_3G30260 and ATTanz_1_4G14150 and ATTanz_1_5G66040 and AtCg00070 and AtCg00080 and AtCg00220 and AtCg00270 and AtCg00300 and AtCg00550 and AtCg00560 and AtCg00570 and AtCg00580 and AtCg00690 and AtCg00700

928. photosystem II (PSII_h_EXP_1774), EC 1.10.3.9
   2 H2O, water [chloroplast] + 4 H+, proton [chloroplast] + 4 Photon [chloroplast] + 2 Plastoquinone-9 [chloroplast] + 0.00847227 prot_G00024 [chloroplast] + 0.00585607 prot_G00137 [chloroplast] + 0.00852701 prot_G00232 [chloroplast] + 0.0043989 prot_G00284 [chloroplast] + 0.00411388 prot_G00503 [chloroplast] + 0.00354605 prot_G00579 [chloroplast] + 0.00334461 prot_G00816 [chloroplast] + 0.00747528 prot_G01199 [chloroplast] + 0.0106338 prot_G01365 [chloroplast] + 0.0266649 prot_G01698 [chloroplast] + 0.0118793 prot_G01726 [chloroplast] + 0.0170967 prot_G01731 [chloroplast] + 0.0033811 prot_G01740 [chloroplast] + 0.0144323 prot_P56761 [chloroplast] + 0.00342562 prot_P56779 [chloroplast] + 0.00150243 prot_P56781 [chloroplast] + 0.0025454 prot_P56782 [chloroplast] + 0.00239724 prot_P56790 [chloroplast] + 0.00163125 prot_P60129 [chloroplast] + 0.00139477 prot_P61839 [chloroplast] + 0.00161446 prot_P62095 [chloroplast] + 0.00152104 prot_P62100 [chloroplast] + 0.00138054 prot_P62109 [chloroplast] + 0.00172321 prot_P62113 [chloroplast] -> O2, oxygen [chloroplast] + 4 H+, proton [thylakoidLumen] + 2 Plastoquinol-9 [chloroplast]
   Genes: ATTanz_1_CG10040 and ATTanz_1_CG10540 and ATTanz_1_CG11160 and ATTanz_1_CG11450 and ATTanz_1_1G15490 and ATTanz_1_1G42390 and ATTanz_1_1G59910 and ATTanz_1_1G70640 and ATTanz_1_2G14190 and ATTanz_1_2G29960 and ATTanz_1_3G30260 and ATTanz_1_4G14150 and ATTanz_1_5G66040 and AtCg00070 and AtCg00080 and AtCg00220 and AtCg00270 and AtCg00300 and AtCg00550 and AtCg00560 and AtCg00570 and AtCg00580 and AtCg00690 and AtCg00700

929. photosystem II (PSII_h_EXP_1775), EC 1.10.3.9
   2 H2O, water [chloroplast] + 4 H+, proton [chloroplast] + 4 Photon [chloroplast] + 2 Plastoquinone-9 [chloroplast] + 0.00847227 prot_G00024 [chloroplast] + 0.00585607 prot_G00137 [chloroplast] + 0.00852701 prot_G00232 [chloroplast] + 0.0043989 prot_G00284 [chloroplast] + 0.00411388 prot_G00503 [chloroplast] + 0.00354605 prot_G00579 [chloroplast] + 0.00334461 prot_G00816 [chloroplast] + 0.00747528 prot_G01199 [chloroplast] + 0.0106338 prot_G01365 [chloroplast] + 0.0266649 prot_G01698 [chloroplast] + 0.0170967 prot_G01717 [chloroplast] + 0.0033811 prot_G01722 [chloroplast] + 0.0118793 prot_G01726 [chloroplast] + 0.0144323 prot_P56761 [chloroplast] + 0.00342562 prot_P56779 [chloroplast] + 0.00150243 prot_P56781 [chloroplast] + 0.0025454 prot_P56782 [chloroplast] + 0.00239724 prot_P56790 [chloroplast] + 0.00163125 prot_P60129 [chloroplast] + 0.00139477 prot_P61839 [chloroplast] + 0.00161446 prot_P62095 [chloroplast] + 0.00152104 prot_P62100 [chloroplast] + 0.00138054 prot_P62109 [chloroplast] + 0.00172321 prot_P62113 [chloroplast] -> O2, oxygen [chloroplast] + 4 H+, proton [thylakoidLumen] + 2 Plastoquinol-9 [chloroplast]
   Genes: ATTanz_1_CG10040 and ATTanz_1_CG10540 and ATTanz_1_CG11150 and ATTanz_1_CG11460 and ATTanz_1_1G15490 and ATTanz_1_1G42390 and ATTanz_1_1G59910 and ATTanz_1_1G70640 and ATTanz_1_2G14190 and ATTanz_1_2G29960 and ATTanz_1_3G30260 and ATTanz_1_4G14150 and ATTanz_1_5G66040 and AtCg00070 and AtCg00080 and AtCg00220 and AtCg00270 and AtCg00300 and AtCg00550 and AtCg00560 and AtCg00570 and AtCg00580 and AtCg00690 and AtCg00700

930. photosystem II (PSII_h_EXP_1776), EC 1.10.3.9
   2 H2O, water [chloroplast] + 4 H+, proton [chloroplast] + 4 Photon [chloroplast] + 2 Plastoquinone-9 [chloroplast] + 0.00847227 prot_G00024 [chloroplast] + 0.00585607 prot_G00137 [chloroplast] + 0.00852701 prot_G00232 [chloroplast] + 0.0043989 prot_G00284 [chloroplast] + 0.00411388 prot_G00503 [chloroplast] + 0.00354605 prot_G00579 [chloroplast] + 0.00334461 prot_G00816 [chloroplast] + 0.00747528 prot_G01199 [chloroplast] + 0.0106338 prot_G01365 [chloroplast] + 0.0033811 prot_G01684 [chloroplast] + 0.0170967 prot_G01717 [chloroplast] + 0.0118793 prot_G01726 [chloroplast] + 0.014829 prot_G01779 [chloroplast] + 0.0144323 prot_P56761 [chloroplast] + 0.00342562 prot_P56779 [chloroplast] + 0.00150243 prot_P56781 [chloroplast] + 0.0025454 prot_P56782 [chloroplast] + 0.00239724 prot_P56790 [chloroplast] + 0.00163125 prot_P60129 [chloroplast] + 0.00139477 prot_P61839 [chloroplast] + 0.00161446 prot_P62095 [chloroplast] + 0.00152104 prot_P62100 [chloroplast] + 0.00138054 prot_P62109 [chloroplast] + 0.00172321 prot_P62113 [chloroplast] -> O2, oxygen [chloroplast] + 4 H+, proton [thylakoidLumen] + 2 Plastoquinol-9 [chloroplast]
   Genes: ATTanz_1_CG10040 and ATTanz_1_CG10430 and ATTanz_1_CG11150 and ATTanz_1_CG11570 and ATTanz_1_1G15490 and ATTanz_1_1G42390 and ATTanz_1_1G59910 and ATTanz_1_1G70640 and ATTanz_1_2G14190 and ATTanz_1_2G29960 and ATTanz_1_3G30260 and ATTanz_1_4G14150 and ATTanz_1_5G66040 and AtCg00070 and AtCg00080 and AtCg00220 and AtCg00270 and AtCg00300 and AtCg00550 and AtCg00560 and AtCg00570 and AtCg00580 and AtCg00690 and AtCg00700